Cardiolipin Biosynthesis CL(13:0/i-16:0/i-24:0/25:0) (SMP0272637)

Organism: Mus musculus
Category: Metabolite Pathway / Metabolic

Summary:
Cardiolipin (CL) is an important component of the inner mitochondrial membrane where it constitutes about 20% of the total lipid composition. It is essential for the optimal function of numerous enzymes that are involved in mitochondrial energy metabolism (Wikipedia). Cardiolipin biosynthesis occurs mainly in the mitochondria, but there also exists an alternative synthesis route for CDP-diacylglycerol that takes place in the endoplasmic reticulum. This second route may supplement this pathway. All membrane-localized enzymes are coloured dark green in the image. First, dihydroxyacetone phosphate (or glycerone phosphate) from glycolysis is used by the cytosolic enzyme glycerol-3-phosphate dehydrogenase [NAD(+)] to synthesize sn-glycerol 3-phosphate. Second, the mitochondrial outer membrane enzyme glycerol-3-phosphate acyltransferase esterifies an acyl-group to the sn-1 position of sn-glycerol 3-phosphate to form 1-acyl-sn-glycerol 3-phosphate (lysophosphatidic acid or LPA). Third, the enzyme 1-acyl-sn-glycerol-3-phosphate acyltransferase converts LPA into phosphatidic acid (PA or 1,2-diacyl-sn-glycerol 3-phosphate) by esterifying an acyl-group to the sn-2 position of the glycerol backbone. PA is then transferred to the inner mitochondrial membrane to continue cardiolipin synthesis. Fourth, magnesium-dependent phosphatidate cytidylyltransferase catalyzes the conversion of PA into CDP-diacylglycerol. Fifth, CDP-diacylglycerol--glycerol-3-phosphate 3-phosphatidyltransferase synthesizes phosphatidylglycerophosphate (PGP). Sixth, phosphatidylglycerophosphatase and protein-tyrosine phosphatase dephosphorylates PGP to form phosphatidylglycerol (PG). Last, cardiolipin synthase catalyzes the synthesis of cardiolipin by transferring a phosphatidyl group from a second CDP-diacylglycerol to PG. It requires a divalent metal cation cofactor.

References:
PMID 3027100, PMID 3755721, PMID 3015943, PMID 1721057, PMID 16682971, PMID 16141072